Plant polysaccharide degradation in Streptococcus agalactiae ILRI112
Subsystem of AGORA2 Streptococcus agalactiae ILRI112, a genome-scale metabolic model of Streptococcus agalactiae ILRI112, version 2.01. It holds 3 reactions and 1 gene.

- Water + Melibiose → D-Galactose + D-glucose in the cytosol. a-galactosidase (melibiose) (EC 3.2.1.22), encoded by SAIL_5440.
- Water + Stachyose ⇌ D-Galactose + Raffinose in the cytosol. a-galactosidase (stachyose) (EC 3.2.1.22), encoded by SAIL_5440.
- Water + Raffinose → D-Galactose + Sucrose in the cytosol. Raffinose galactohydrolase (EC 3.2.1.22), encoded by SAIL_5440.